bin50.mdl (vicru93/Community-scale-metabolic-modelling-in-AD): Lysine biosynthesis
Organism: an organism or community that the file does not name
16 reactions and 19 genes.
The model file names no subsystems; reactions are grouped by the subsystem or pathway that their identifiers have in BiGG, VMH, KEGG or MetaCyc, so a group may be only a fragment of its pathway.

- H2O + N-Succinyl-L-2,6-diaminopimelate ⇌ Succinate + LL-2,6-Diaminopimelate in the cytosol. N-Succinyl-LL-2,6-diaminoheptanedioate amidohydrolase (EC 3.5.1.18), encoded by bin50.fa_assembly.RAST.CDS.630 and bin50.fa_assembly.RAST.CDS.630_mRNA. Rhea 22611; KEGG R02734; MetaNetX MNXR104300.
- LL-2,6-Diaminopimelate ⇌ meso-2,6-Diaminopimelate in the cytosol. LL-2,6-Diaminoheptanedioate 2-epimerase (EC 5.1.1.7), encoded by bin50.fa_assembly.RAST.CDS.769_mRNA and bin50.fa_assembly.RAST.CDS.769. Rhea 15396; KEGG R02735; MetaNetX MNXR97143.
- ATP + meso-2,6-Diaminopimelate + UDP-N-acetylmuramoyl-L-alanyl-D-glutamate → ADP + Phosphate + H+ + UDP-N-acetylmuramoyl-L-alanyl-D-gamma-glutamyl-meso-2-6-diaminopimelate in the cytosol. UDP-N-acetylmuramoyl-L-alanyl-D-glutamate:(L)-meso-2,6-diaminoheptanedioate gamma-ligase (ADP-forming) (EC 6.3.2.13), encoded by bin50.fa_assembly.RAST.CDS.26 and bin50.fa_assembly.RAST.CDS.25 and bin50.fa_assembly.RAST.CDS.25_mRNA and bin50.fa_assembly.RAST.CDS.26_mRNA. Rhea 23677, 23679; KEGG R02788; MetaNetX MNXR138890, MNXR107722.
- ATP + Ala-Ala + UDP-N-acetylmuramoyl-L-alanyl-D-gamma-glutamyl-meso-2-6-diaminopimelate → ADP + Phosphate + H+ + UDP-N-acetylmuramoyl-L-alanyl-D-glutamyl-6-carboxy-L-lysyl-D-alanyl- D-alanine in the cytosol. UDP-N-acetylmuramoyl-L-alanyl-D-glutamyl-meso-2,6-diaminoheptanedioate:D-alanyl-D-alanine ligase(ADP-forming) (EC 6.3.2.10, 6.3.2.15), encoded by bin50.fa_assembly.RAST.CDS.27_mRNA and bin50.fa_assembly.RAST.CDS.27. Rhea 28375, 28377; KEGG R04617; MetaNetX MNXR139294.
- H+ + meso-2,6-Diaminopimelate → CO2 + L-Lysine in the cytosol. meso-2,6-diaminoheptanedioate carboxy-lyase (L-lysine-forming) (EC 4.1.1.20), encoded by bin50.fa_assembly.RAST.CDS.696_mRNA and bin50.fa_assembly.RAST.CDS.696. Rhea 15102, 15104; KEGG R00451; MetaNetX MNXR97141.
- L-Glutamate + C-terminal-L-glutamyl-gamma-L-alpha-aminoadipate semialdehyde(2-) ⇌ 2-Oxoglutarate + C-terminal-gamma-L-glutamyl-L-lysine group in the cytosol. LysW-gamma-L-lysine:2-oxoglutarate 6-aminotransferase (EC 2.6.1.-), encoded by bin50.fa_assembly.RAST.CDS.431. Rhea 41955; KEGG R09778; MetaNetX MNXR113182, MNXR121792.
- ATP + L-2-Aminoadipate + C-terminal L-glutamo group(2-) ⇌ ADP + Phosphate + H+ + C-terminal-L-glutamyl-gamma-L-alpha-aminoadipate(3-) in the cytosol. LysW:L-2-aminoadipate ligase (ADP-forming) (EC 6.3.2.-, 6.3.2.43), encoded by bin50.fa_assembly.RAST.CDS.428. Rhea 41943, 41941; KEGG R09775; MetaNetX MNXR119065, MNXR113179.
- ATP + C-terminal-L-glutamyl-gamma-L-alpha-aminoadipate(3-) ⇌ ADP + C-terminal-L-glutamyl-gamma-L-alpha-aminoadipate 6-phosphate(4-) in the cytosol. ATP:LysW-gamma-L-alpha-aminoadipate 6-phosphotransferase (EC 2.7.2.-), encoded by bin50.fa_assembly.RAST.CDS.430. Rhea 41945, 41947; KEGG R09776; MetaNetX MNXR121790, MNXR113180.
- Pyruvate + L-Aspartate4-semialdehyde → H2O + H+ + (2S,4S)-4-Hydroxy-2,3,4,5-tetrahydrodipicolinate in the cytosol. L-aspartate-4-semialdehyde hydro-lyase [adding pyruvate and cyclizing; (2S,4S)-4-hydroxy-2,3,4,5-tetrahydrodipicolinate-forming] (EC 4.3.3.7), encoded by bin50.fa_assembly.RAST.CDS.1861_mRNA and bin50.fa_assembly.RAST.CDS.1861. KEGG R10147; MetaNetX MNXR113514.
- H2O + NADP + tetrahydrodipicolinate ⇌ NADPH + H+ + (2S,4S)-4-Hydroxy-2,3,4,5-tetrahydrodipicolinate in the cytosol. 2,3,4,5-tetrahydrodipicolinate:NADP+ 4-oxidoreductase, encoded by bin50.fa_assembly.RAST.CDS.936 and bin50.fa_assembly.RAST.CDS.936_mRNA. KEGG R04199.
- H2O + NAD + tetrahydrodipicolinate ⇌ NADH + H+ + (2S,4S)-4-Hydroxy-2,3,4,5-tetrahydrodipicolinate in the cytosol. 2,3,4,5-tetrahydrodipicolinate:NAD+ 4-oxidoreductase (EC 1.17.1.8), encoded by bin50.fa_assembly.RAST.CDS.936 and bin50.fa_assembly.RAST.CDS.936_mRNA. KEGG R04198.
- L-2-Amino-6-oxopimelate → H2O + H+ + tetrahydrodipicolinate in the cytosol. rxn03012 (EC 3.5.99.-), no gene assigned. Rhea 24800, 24798; KEGG R04336; MetaNetX MNXR108820, MNXR139271.
- NADP + tetrahydrodipicolinate ⇌ NADPH + H+ + Dihydrodipicolinate in the cytosol. 2,3,4,5-Tetrahydrodipicolinate:NADP+ oxidoreductase (EC 1.3.1.26), encoded by bin50.fa_assembly.RAST.CDS.936 and bin50.fa_assembly.RAST.CDS.936_mRNA. Rhea 35334; KEGG R04199; MetaNetX MNXR142020, MNXR139260.
- H2O + Acetyl-CoA + tetrahydrodipicolinate → CoA + L-2-Acetamido-6-oxopimelate in the cytosol. Acetyl-CoA:L-2,3,4,5-tetrahydrodipicolinate N2-acetyltransferase (EC 2.3.1.89), no gene assigned. Rhea 13088, 13086; KEGG R04364; MetaNetX MNXR95864, MNXR138054.
- L-2-Acetamido-6-oxopimelate + L-Glutamate → N-acetyl-LL-2,6-diaminopimelate + 2-Oxoglutarate in the cytosol. Acetyl-L,L-diaminopimelate aminotransferase (EC 2.6.1.-), no gene assigned. Rhea 25318, 25317; KEGG R04467; MetaNetX MNXR95434.
- H2O + N-acetyl-LL-2,6-diaminopimelate → Acetate + LL-2,6-Diaminopimelate in the cytosol. N6-Acetyl-LL-2,6-diaminoheptanedioate amidohydrolase (EC 3.5.1.47), no gene assigned. Rhea 20408, 20406; KEGG R02733; MetaNetX MNXR97140.

Genes: bin50.fa_assembly.RAST.CDS.769_mRNA, bin50.fa_assembly.RAST.CDS.769, bin50.fa_assembly.RAST.CDS.26, bin50.fa_assembly.RAST.CDS.25, bin50.fa_assembly.RAST.CDS.25_mRNA, bin50.fa_assembly.RAST.CDS.26_mRNA, bin50.fa_assembly.RAST.CDS.696_mRNA, bin50.fa_assembly.RAST.CDS.696, bin50.fa_assembly.RAST.CDS.27_mRNA, bin50.fa_assembly.RAST.CDS.27, bin50.fa_assembly.RAST.CDS.936, bin50.fa_assembly.RAST.CDS.936_mRNA, bin50.fa_assembly.RAST.CDS.630, bin50.fa_assembly.RAST.CDS.630_mRNA, bin50.fa_assembly.RAST.CDS.430, bin50.fa_assembly.RAST.CDS.431, bin50.fa_assembly.RAST.CDS.428, bin50.fa_assembly.RAST.CDS.1861_mRNA, bin50.fa_assembly.RAST.CDS.1861